Cardiolipin Biosynthesis CL(i-14:0/17:0/i-19:0/i-24:0) (SMP0237562, PW239308)

Organism: Homo sapiens
Category: Metabolite Pathway / Metabolic

Summary
Cardiolipin (CL) is an important component of the inner mitochondrial membrane where it constitutes about 20% of the total lipid composition. It is essential for the optimal function of numerous enzymes that are involved in mitochondrial energy metabolism (Wikipedia). Cardiolipin biosynthesis occurs mainly in the mitochondria, but there also exists an alternative synthesis route for CDP-diacylglycerol that takes place in the endoplasmic reticulum. This second route may supplement this pathway. All membrane-localized enzymes are coloured dark green in the image. First, dihydroxyacetone phosphate (or glycerone phosphate) from glycolysis is used by the cytosolic enzyme glycerol-3-phosphate dehydrogenase [NAD(+)] to synthesize sn-glycerol 3-phosphate. Second, the mitochondrial outer membrane enzyme glycerol-3-phosphate acyltransferase esterifies an acyl-group to the sn-1 position of sn-glycerol 3-phosphate to form 1-acyl-sn-glycerol 3-phosphate (lysophosphatidic acid or LPA). Third, the enzyme 1-acyl-sn-glycerol-3-phosphate acyltransferase converts LPA into phosphatidic acid (PA or 1,2-diacyl-sn-glycerol 3-phosphate) by esterifying an acyl-group to the sn-2 position of the glycerol backbone. PA is then transferred to the inner mitochondrial membrane to continue cardiolipin synthesis. Fourth, magnesium-dependent phosphatidate cytidylyltransferase catalyzes the conversion of PA into CDP-diacylglycerol. Fifth, CDP-diacylglycerol--glycerol-3-phosphate 3-phosphatidyltransferase synthesizes phosphatidylglycerophosphate (PGP). Sixth, phosphatidylglycerophosphatase and protein-tyrosine phosphatase dephosphorylates PGP to form phosphatidylglycerol (PG). Last, cardiolipin synthase catalyzes the synthesis of cardiolipin by transferring a phosphatidyl group from a second CDP-diacylglycerol to PG. It requires a divalent metal cation cofactor.

Reactions among these elements
1. Dihydroxyacetone phosphate + NADH => Glycerol 3-phosphate + NAD; catalyst: Glycerol-3-phosphate dehydrogenase [NAD(+)], cytoplasmic (GPD1)
2. Isotetradecanoyl-CoA + Glycerol 3-phosphate => Coenzyme A + LysoPA(i-14:0/0:0); catalyst: Glycerol-3-phosphate acyltransferase (GPAM)

Proteins
Glycerol-3-phosphate dehydrogenase [NAD(+)], cytoplasmic (GPD1, P21695); 1-Acyl-sn-glycerol-3-phosphate acyltransferase epsilon (AGPAT5, Q9NUQ2); Phosphatidate cytidylyltransferase 2 (CDS2, O95674); CDP-diacylglycerol--glycerol-3-phosphate 3-phosphatidyltransferase, mitochondrial (PGS1, Q32NB8); Phosphatidylglycerophosphatase and protein-tyrosine phosphatase 1 (PTPMT1, Q8WUK0); Cardiolipin synthase (CRLS1, Q9UJA2); Glycerol-3-phosphate acyltransferase

Genes in the diagram
GPAM

Metabolites
CDP-DG(i-19:0/i-24:0); Coenzyme A; Cytidine monophosphate; Cytidine triphosphate; Dihydroxyacetone phosphate; Glycerol 3-phosphate; Heptadecanoyl-CoA; Hydrogen Ion; Isotetradecanoyl-CoA; LysoPA(i-14:0/0:0); NAD; NADH; PG(16:0/16:0); Phosphate; Pyrophosphate; Water

References
PMID 16678169, PMID 21173190, PMID 22409430, PMID 18238778, PMID 16460752, PMID 24549054, PMID 7772607, PMID 14702039, PMID 17974005